Pathway: Pyrimidine metabolism - Buchnera aphidicola LL01 (Acyrthosiphon pisum)
KEGG pathway bua00240
Organism: Buchnera aphidicola LL01 (Acyrthosiphon pisum) (Prokaryotes > Bacteria > Enterobacteria > Buchnera)
Genes are placed on KEGG's reference pathway by orthology. The organism may not use every step.
Class: Metabolism > Nucleotide metabolism

De novo pyrimidine biosynthesis, glutamine (+ PRPP) => UMP (module M00051, complete in this genome):
Step 1: L-Glutamine => Carbamoyl phosphate. 2 ATP + L-Glutamine + HCO3- + H2O <=> 2 ADP + Orthophosphate + L-Glutamate + Carbamoyl phosphate (R00575, EC 6.3.5.5). Catalysed by carbamoyl-phosphate synthase large subunit: carB (CWO_00715); carbamoyl-phosphate synthase small subunit: CWO_00720.
Step 2: Carbamoyl phosphate => N-Carbamoyl-L-aspartate. Carbamoyl phosphate + L-Aspartate <=> Orthophosphate + N-Carbamoyl-L-aspartate (R01397, EC 2.1.3.2). Catalysed by aspartate carbamoyltransferase catalytic subunit: pyrB (CWO_01950); aspartate carbamoyltransferase regulatory subunit: CWO_01955.
Step 3: N-Carbamoyl-L-aspartate <=> (S)-Dihydroorotate. (S)-Dihydroorotate + H2O <=> N-Carbamoyl-L-aspartate (R01993, EC 3.5.2.3). Catalysed by dihydroorotase: CWO_01745.
Step 4: (S)-Dihydroorotate <=> Orotate. (S)-Dihydroorotate + Quinone <=> Orotate + Hydroquinone (R01868, EC 1.3.5.2). Catalysed by dihydroorotate dehydrogenase: CWO_01910.
Step 5: Orotate + 5-Phospho-alpha-D-ribose 1-diphosphate <=> Orotidine 5'-phosphate. Orotidine 5'-phosphate + Diphosphate <=> Orotate + 5-Phospho-alpha-D-ribose 1-diphosphate (R01870, EC 2.4.2.10). Catalysed by orotate phosphoribosyltransferase: pyrE (CWO_02930).
Step 6: Orotidine 5'-phosphate => UMP. Orotidine 5'-phosphate <=> UMP + CO2 (R00965, EC 4.1.1.23). Catalysed by orotidine-5'-phosphate decarboxylase: CWO_01410.

Pyrimidine deoxyribonucleotide biosynthesis, UDP => dTTP (module M00938, partly present):
Step 1: UDP => dUDP. dUDP + Thioredoxin disulfide + H2O <=> Thioredoxin + UDP (R02018, EC 1.17.4.1). Catalysed by ribonucleoside-diphosphate reductase alpha chain: CWO_00915; ribonucleoside-diphosphate reductase beta chain: nrdB (CWO_00910).
Step 2: dUDP <=> dUTP. Reaction R02331. No gene is listed for this step.
Step 3: dUTP => dUMP. dUTP + H2O <=> dUMP + Diphosphate (R02100, EC 3.6.1.23). Catalysed by dUTP diphosphatase: dut (CWO_02935).
Step 4: dUMP => dTMP. dUMP + 5,10-Methylenetetrahydrofolate <=> Dihydrofolate + dTMP (R02101, EC 2.1.1.45). Catalysed by thymidylate synthase: thyA (CWO_02315).
Step 5: dTMP => dTDP. ATP + dTMP <=> ADP + dTDP (R02094, EC 2.7.4.9). Catalysed by dTMP kinase: tmk (CWO_01860).
Step 6: dTDP <=> dTTP. Reaction R02093. No gene is listed for this step.

Pyrimidine ribonucleotide biosynthesis, UMP => UDP/UTP,CDP/CTP (module M00052, partly present):
Step 1: UMP <=> UDP. ATP + UMP <=> ADP + UDP (R00158, EC 2.7.4.22). Catalysed by uridylate kinase: pyrH (CWO_01220).
Step 2: UDP <=> UTP. Reaction R00156. No gene is listed for this step.
Step 3: UTP => CTP. ATP + UTP + Ammonia <=> ADP + Orthophosphate + CTP (R00571, EC 6.3.4.2). Catalysed by CTP synthase: pyrG (CWO_02180). Alternatively: ATP + UTP + L-Glutamine + H2O <=> ADP + Orthophosphate + CTP + L-Glutamate (R00573, EC 6.3.4.2). Catalysed by CTP synthase: pyrG.
Step 4: CTP <=> CDP. Reaction R00570. No gene is listed for this step.

Further reactions:
  dUMP => dUDP. ATP + dUMP <=> ADP + dUDP (R02098, EC 2.7.4.9). Catalysed by dTMP kinase: tmk.
  CDP => dCDP. dCDP + Thioredoxin disulfide + H2O <=> Thioredoxin + CDP (R02024, EC 1.17.4.1). Catalysed by ribonucleoside-diphosphate reductase alpha chain: CWO_00915; ribonucleoside-diphosphate reductase beta chain: nrdB.
  dCTP => dUTP. dCTP + H2O <=> dUTP + Ammonia (R02325, EC 3.5.4.13). Catalysed by dCTP deaminase: dcd (CWO_00525).

Modules complete in this genome:
  De novo pyrimidine biosynthesis, glutamine (+ PRPP) => UMP (M00051)
